Tryptophan metabolism in Streptococcus agalactiae FSL S3 586
Subsystem of AGORA2 Streptococcus agalactiae FSL S3 586, a genome-scale metabolic model of Streptococcus agalactiae FSL S3 586, version 2.01. It holds 6 reactions and 4 genes.

reaction | equation | compartment | EC | gene rule | PMID
5-Hydroxy-L-Tryptophan Decarboxy-Lyase | 5-hydroxy-L-tryptophan + H+ → CO2 + Serotonin | cytosol | 4.1.1.28 | WP_000019272.1 or SAG0014_RS16995 | -
5-Hydroxykynurenamine Decarboxy-Lyase | 5-hydroxykynurenine + H+ → 5-Hydroxykynurenamine + CO2 | cytosol | 4.1.1.28 | SAG0014_RS16995 or WP_000019272.1 | -
Acetyl Coenzyme A C-Acetyltransferase | 2 Acetyl-CoA ⇌ Acetoacetyl-CoA + CoA | cytosol | 2.3.1.9 | - | -
5-(2-Formylethyl)-4,6-dihydroxypicolinate: NADP+ Oxidoreductase | 5-(beta-Formylethyl)-4,6-dihydroxypicolinate + H2O + NADP+ ⇌ 5-(beta-Carboxyethyl)-4,6-dihydroxypicolinate + 2 H+ + NADPH | cytosol | - | SAG0014_RS16295 or WP_000542445.1 | -
5-(2-Formylethyl)-4,6-dihydroxypicolinate: NAD+ Oxidoreductase | 5-(beta-Formylethyl)-4,6-dihydroxypicolinate + H2O + NAD+ ⇌ 5-(beta-Carboxyethyl)-4,6-dihydroxypicolinate + 2 H+ + NADH | cytosol | - | SAG0014_RS16295 or WP_000542445.1 | -
L-Tryptophan Decarboxy-Lyase | H+ + L-tryptophan → CO2 + Tryptamine | cytosol | 4.1.1.28 | SAG0014_RS16995 or WP_000019272.1 | -

Genes: WP_000019272.1, SAG0014_RS16995, SAG0014_RS16295, WP_000542445.1